Protein degradation in Homo sapiens
Subsystem of blankName (QuantitativeBiology/ai-hackathon-humangem), a genome-scale metabolic model of Homo sapiens. It holds 35 reactions and 20 genes.

1. MAR05258
   albumin + 608 ATP + 1216 H2O → 608 ADP + 63 alanine + 27 arginine + 17 asparagine + 36 aspartate + 35 cysteine + 62 glutamate + 20 glutamine + 13 glycine + 619 H+ + 16 histidine + 9 isoleucine + 64 leucine + 60 lysine + 7 methionine + 35 phenylalanine + 608 Pi + 24 proline + 28 serine + 29 threonine + 2 tryptophan + 19 tyrosine + 43 valine  (cytosol)
   Genes: ALB

2. MAR05259
   albumin + 608 ATP + 1216 H2O → 608 ADP + 63 alanine + 27 arginine + 17 asparagine + 36 aspartate + 35 cysteine + 62 glutamate + 20 glutamine + 13 glycine + 619 H+ + 16 histidine + 9 isoleucine + 64 leucine + 60 lysine + 7 methionine + 35 phenylalanine + 608 Pi + 24 proline + 28 serine + 29 threonine + 2 tryptophan + 19 tyrosine + 43 valine  (lysosome)
   Genes: CTSA or CTSG or LGMN or CTSZ or CTSH or CTSC or CTSD or CTSL or CTSV or CTSK or CTSS or CTSB or TPP1 or CTSW or CTSF or CTSE or CTSO

3. MAR05260
   antichymotrypsin + 422 ATP + 844 H2O → 422 ADP + 34 alanine + 16 arginine + 19 asparagine + 25 aspartate + 3 cysteine + 29 glutamate + 17 glutamine + 16 glycine + 434 H+ + 9 histidine + 20 isoleucine + 59 leucine + 26 lysine + 14 methionine + 25 phenylalanine + 422 Pi + 16 proline + 30 serine + 29 threonine + 3 tryptophan + 9 tyrosine + 24 valine  (cytosol)

4. MAR05261
   antichymotrypsin + 422 ATP + 844 H2O → 422 ADP + 34 alanine + 16 arginine + 19 asparagine + 25 aspartate + 3 cysteine + 29 glutamate + 17 glutamine + 16 glycine + 434 H+ + 9 histidine + 20 isoleucine + 59 leucine + 26 lysine + 14 methionine + 25 phenylalanine + 422 Pi + 16 proline + 30 serine + 29 threonine + 3 tryptophan + 9 tyrosine + 24 valine  (lysosome)
   Genes: CTSA or CTSG or LGMN or CTSZ or CTSH or CTSC or CTSD or CTSL or CTSV or CTSK or CTSS or CTSB or TPP1 or CTSW or CTSF or CTSE or CTSO

5. MAR05262
   antitrypsin + 417 ATP + 834 H2O → 417 ADP + 26 alanine + 7 arginine + 19 asparagine + 24 aspartate + 3 cysteine + 32 glutamate + 18 glutamine + 24 glycine + 432 H+ + 13 histidine + 20 isoleucine + 51 leucine + 34 lysine + 10 methionine + 27 phenylalanine + 417 Pi + 19 proline + 25 serine + 30 threonine + 3 tryptophan + 6 tyrosine + 27 valine  (cytosol)

6. MAR05263
   antitrypsin + 417 ATP + 834 H2O → 417 ADP + 26 alanine + 7 arginine + 19 asparagine + 24 aspartate + 3 cysteine + 32 glutamate + 18 glutamine + 24 glycine + 432 H+ + 13 histidine + 20 isoleucine + 51 leucine + 34 lysine + 10 methionine + 27 phenylalanine + 417 Pi + 19 proline + 25 serine + 30 threonine + 3 tryptophan + 6 tyrosine + 27 valine  (lysosome)
   Genes: CTSA or CTSG or LGMN or CTSZ or CTSH or CTSC or CTSD or CTSL or CTSV or CTSK or CTSS or CTSB or TPP1 or CTSW or CTSF or CTSE or CTSO

7. MAR05264
   apoB100 + 4560 ATP + 9120 H2O → 4560 ADP + 275 alanine + 150 arginine + 247 asparagine + 233 aspartate + 25 cysteine + 298 glutamate + 230 glutamine + 207 glycine + 4584 H+ + 115 histidine + 285 isoleucine + 533 leucine + 357 lysine + 79 methionine + 224 phenylalanine + 4560 Pi + 171 proline + 392 serine + 300 threonine + 37 tryptophan + 151 tyrosine + 252 valine  (cytosol)

8. MAR05265
   apoB100 + 4560 ATP + 9120 H2O → 4560 ADP + 275 alanine + 150 arginine + 247 asparagine + 233 aspartate + 25 cysteine + 298 glutamate + 230 glutamine + 207 glycine + 4584 H+ + 115 histidine + 285 isoleucine + 533 leucine + 357 lysine + 79 methionine + 224 phenylalanine + 4560 Pi + 171 proline + 392 serine + 300 threonine + 37 tryptophan + 151 tyrosine + 252 valine  (lysosome)
   Genes: CTSA or CTSG or LGMN or CTSZ or CTSH or CTSC or CTSD or CTSL or CTSV or CTSK or CTSS or CTSB or TPP1 or CTSW or CTSF or CTSE or CTSO

9. MAR05266
   apo-[ACP] + 123 ATP + 246 H2O → 123 ADP + 11 alanine + 9 arginine + asparagine + 8 aspartate + 2 cysteine + 5 glutamate + 7 glutamine + 6 glycine + 123 H+ + histidine + 4 isoleucine + 20 leucine + 4 lysine + 5 methionine + 3 phenylalanine + 123 Pi + 9 proline + 8 serine + 6 threonine + 4 tyrosine + 11 valine  (cytosol)

10. MAR05267
   86 ATP + 172 H2O + mitoApo-[ACP] → 86 ADP + 3 alanine + arginine + asparagine + 13 aspartate + cysteine + 9 glutamate + 3 glutamine + 3 glycine + 100 H+ + histidine + 8 isoleucine + 10 leucine + 7 lysine + 5 methionine + 3 phenylalanine + 86 Pi + 5 proline + 3 serine + threonine + 4 tyrosine + 6 valine  (mitochondria)

11. MAR05268
   apoC1 + 82 ATP + 164 H2O → 82 ADP + 5 alanine + 4 arginine + asparagine + 4 aspartate + 8 glutamate + 3 glutamine + 3 glycine + 81 H+ + 4 isoleucine + 12 leucine + 9 lysine + 2 methionine + 4 phenylalanine + 82 Pi + 4 proline + 9 serine + 3 threonine + tryptophan + 7 valine  (cytosol)

12. MAR05269
   apoC2 + 100 ATP + 200 H2O → 100 ADP + 7 alanine + 2 arginine + asparagine + 4 aspartate + 8 glutamate + 8 glutamine + 5 glycine + 104 H+ + isoleucine + 15 leucine + 6 lysine + 3 methionine + 4 phenylalanine + 100 Pi + 5 proline + 9 serine + 10 threonine + tryptophan + 5 tyrosine + 7 valine  (cytosol)

13. MAR05270
   apoC3 + 98 ATP + 196 H2O → 98 ADP + 15 alanine + 4 arginine + 7 aspartate + 5 glutamate + 6 glutamine + 3 glycine + 100 H+ + histidine + 11 leucine + 6 lysine + 3 methionine + 4 phenylalanine + 98 Pi + 3 proline + 12 serine + 5 threonine + 3 tryptophan + 2 tyrosine + 9 valine  (cytosol)

14. MAR05271
   2673 ATP + fibrinogen + 5346 H2O → 2673 ADP + 134 alanine + 134 arginine + 138 asparagine + 176 aspartate + 48 cysteine + 186 glutamate + 110 glutamine + 262 glycine + 2747 H+ + 62 histidine + 104 isoleucine + 166 leucine + 154 lysine + 48 methionine + 98 phenylalanine + 2673 Pi + 114 proline + 278 serine + 182 threonine + 60 tryptophan + 98 tyrosine + 122 valine  (cytosol)

15. MAR05272
   2673 ATP + fibrinogen + 5346 H2O → 2673 ADP + 134 alanine + 134 arginine + 138 asparagine + 176 aspartate + 48 cysteine + 186 glutamate + 110 glutamine + 262 glycine + 2747 H+ + 62 histidine + 104 isoleucine + 166 leucine + 154 lysine + 48 methionine + 98 phenylalanine + 2673 Pi + 114 proline + 278 serine + 182 threonine + 60 tryptophan + 98 tyrosine + 122 valine  (lysosome)
   Genes: CTSA or CTSG or LGMN or CTSZ or CTSH or CTSC or CTSD or CTSL or CTSV or CTSK or CTSS or CTSB or TPP1 or CTSW or CTSF or CTSE or CTSO

16. MAR05273
   405 ATP + 810 H2O + haptoglobin → 405 ADP + 30 alanine + 9 arginine + 21 asparagine + 25 aspartate + 12 cysteine + 25 glutamate + 17 glutamine + 31 glycine + 411 H+ + 13 histidine + 18 isoleucine + 31 leucine + 35 lysine + 5 methionine + 8 phenylalanine + 405 Pi + 21 proline + 18 serine + 22 threonine + 8 tryptophan + 21 tyrosine + 36 valine  (cytosol)

17. MAR05274
   405 ATP + 810 H2O + haptoglobin → 405 ADP + 30 alanine + 9 arginine + 21 asparagine + 25 aspartate + 12 cysteine + 25 glutamate + 17 glutamine + 31 glycine + 411 H+ + 13 histidine + 18 isoleucine + 31 leucine + 35 lysine + 5 methionine + 8 phenylalanine + 405 Pi + 21 proline + 18 serine + 22 threonine + 8 tryptophan + 21 tyrosine + 36 valine  (lysosome)
   Genes: CTSA or CTSG or LGMN or CTSZ or CTSH or CTSC or CTSD or CTSL or CTSV or CTSK or CTSS or CTSB or TPP1 or CTSW or CTSF or CTSE or CTSO

18. MAR05275
   809 ATP + 1618 H2O + plasminogen → 809 ADP + 37 alanine + 42 arginine + 40 asparagine + 36 aspartate + 48 cysteine + 56 glutamate + 31 glutamine + 62 glycine + 810 H+ + 24 histidine + 22 isoleucine + 48 leucine + 49 lysine + 11 methionine + 21 phenylalanine + 809 Pi + 69 proline + 56 serine + 61 threonine + 19 tryptophan + 30 tyrosine + 48 valine  (cytosol)

19. MAR05276
   809 ATP + 1618 H2O + plasminogen → 809 ADP + 37 alanine + 42 arginine + 40 asparagine + 36 aspartate + 48 cysteine + 56 glutamate + 31 glutamine + 62 glycine + 810 H+ + 24 histidine + 22 isoleucine + 48 leucine + 49 lysine + 11 methionine + 21 phenylalanine + 809 Pi + 69 proline + 56 serine + 61 threonine + 19 tryptophan + 30 tyrosine + 48 valine  (lysosome)
   Genes: CTSA or CTSG or LGMN or CTSZ or CTSH or CTSC or CTSD or CTSL or CTSV or CTSK or CTSS or CTSB or TPP1 or CTSW or CTSF or CTSE or CTSO

20. MAR05277
   621 ATP + 1242 H2O + prothrombin → 621 ADP + 42 alanine + 44 arginine + 25 asparagine + 35 aspartate + 26 cysteine + 51 glutamate + 26 glutamine + 49 glycine + 634 H+ + 13 histidine + 22 isoleucine + 51 leucine + 29 lysine + 9 methionine + 21 phenylalanine + 621 Pi + 33 proline + 38 serine + 36 threonine + 14 tryptophan + 21 tyrosine + 37 valine  (cytosol)

21. MAR05278
   621 ATP + 1242 H2O + prothrombin → 621 ADP + 42 alanine + 44 arginine + 25 asparagine + 35 aspartate + 26 cysteine + 51 glutamate + 26 glutamine + 49 glycine + 634 H+ + 13 histidine + 22 isoleucine + 51 leucine + 29 lysine + 9 methionine + 21 phenylalanine + 621 Pi + 33 proline + 38 serine + 36 threonine + 14 tryptophan + 21 tyrosine + 37 valine  (lysosome)
   Genes: CTSA or CTSG or LGMN or CTSZ or CTSH or CTSC or CTSD or CTSL or CTSV or CTSK or CTSS or CTSB or TPP1 or CTSW or CTSF or CTSE or CTSO

22. MAR05279
   MAM00186c + 697 ATP + 1394 H2O → 697 ADP + 61 alanine + 27 arginine + 34 asparagine + 45 aspartate + 40 cysteine + 42 glutamate + 17 glutamine + 52 glycine + 699 H+ + 19 histidine + 15 isoleucine + 65 leucine + 58 lysine + 10 methionine + 28 phenylalanine + 697 Pi + 32 proline + 41 serine + 30 threonine + 8 tryptophan + 26 tyrosine + 48 valine  (cytosol)

23. MAR05280
   MAM00186l + 697 ATP + 1394 H2O → 697 ADP + 61 alanine + 27 arginine + 34 asparagine + 45 aspartate + 40 cysteine + 42 glutamate + 17 glutamine + 52 glycine + 699 H+ + 19 histidine + 15 isoleucine + 65 leucine + 58 lysine + 10 methionine + 28 phenylalanine + 697 Pi + 32 proline + 41 serine + 30 threonine + 8 tryptophan + 26 tyrosine + 48 valine  (lysosome)
   Genes: CTSA or CTSG or LGMN or CTSZ or CTSH or CTSC or CTSD or CTSL or CTSV or CTSK or CTSS or CTSB or TPP1 or CTSW or CTSF or CTSE or CTSO

24. MAR05281
   apoE + 316 ATP + 632 H2O → 316 ADP + 39 alanine + 34 arginine + asparagine + 11 aspartate + 2 cysteine + 40 glutamate + 32 glutamine + 18 glycine + 320 H+ + 2 histidine + 2 isoleucine + 41 leucine + 13 lysine + 8 methionine + 4 phenylalanine + 316 Pi + 8 proline + 14 serine + 12 threonine + 8 tryptophan + 4 tyrosine + 24 valine  (cytosol)

25. MAR05282
   apoE + 316 ATP + 632 H2O → 316 ADP + 39 alanine + 34 arginine + asparagine + 11 aspartate + 2 cysteine + 40 glutamate + 32 glutamine + 18 glycine + 320 H+ + 2 histidine + 2 isoleucine + 41 leucine + 13 lysine + 8 methionine + 4 phenylalanine + 316 Pi + 8 proline + 14 serine + 12 threonine + 8 tryptophan + 4 tyrosine + 24 valine  (lysosome)
   Genes: CTSA or CTSG or LGMN or CTSZ or CTSH or CTSC or CTSD or CTSL or CTSV or CTSK or CTSS or CTSB or TPP1 or CTSW or CTSF or CTSE or CTSO

26. MAR05283
   apoA1 + 266 ATP + 532 H2O → 266 ADP + 23 alanine + 17 arginine + 5 asparagine + 16 aspartate + 30 glutamate + 19 glutamine + 11 glycine + 273 H+ + 6 histidine + 41 leucine + 22 lysine + 4 methionine + 8 phenylalanine + 266 Pi + 10 proline + 16 serine + 12 threonine + 5 tryptophan + 7 tyrosine + 15 valine  (cytosol)

27. MAR05284
   apoA1 + 266 ATP + 532 H2O → 266 ADP + 23 alanine + 17 arginine + 5 asparagine + 16 aspartate + 30 glutamate + 19 glutamine + 11 glycine + 273 H+ + 6 histidine + 41 leucine + 22 lysine + 4 methionine + 8 phenylalanine + 266 Pi + 10 proline + 16 serine + 12 threonine + 5 tryptophan + 7 tyrosine + 15 valine  (lysosome)
   Genes: CTSA or CTSG or LGMN or CTSZ or CTSH or CTSC or CTSD or CTSL or CTSV or CTSK or CTSS or CTSB or TPP1 or CTSW or CTSF or CTSE or CTSO

28. MAR05285
   284 ATP + 568 H2O + STAR → 284 ADP + 21 alanine + 20 arginine + 11 asparagine + 10 aspartate + 5 cysteine + 22 glutamate + 17 glutamine + 21 glycine + 277 H+ + 6 histidine + 10 isoleucine + 31 leucine + 19 lysine + 12 methionine + 6 phenylalanine + 284 Pi + 12 proline + 20 serine + 12 threonine + 5 tryptophan + 4 tyrosine + 21 valine  (lysosome)
   Genes: CTSA or CTSG or LGMN or CTSZ or CTSH or CTSC or CTSD or CTSL or CTSV or CTSK or CTSS or CTSB or TPP1 or CTSW or CTSF or CTSE or CTSO

29. MAR05286
   192 ATP + GM2A + 384 H2O → 192 ADP + 10 alanine + 4 arginine + 3 asparagine + 9 aspartate + 8 cysteine + 11 glutamate + 4 glutamine + 13 glycine + 197 H+ + 3 histidine + 12 isoleucine + 28 leucine + 11 lysine + 4 methionine + 5 phenylalanine + 192 Pi + 19 proline + 20 serine + 10 threonine + 3 tryptophan + 4 tyrosine + 12 valine  (lysosome)
   Genes: CTSA or CTSG or LGMN or CTSZ or CTSH or CTSC or CTSD or CTSL or CTSV or CTSK or CTSS or CTSB or TPP1 or CTSW or CTSF or CTSE or CTSO

30. MAR05287
   apocytochrome-C + 324 ATP + 648 H2O → 324 ADP + 38 alanine + 23 arginine + 5 asparagine + 14 aspartate + 6 cysteine + 15 glutamate + 7 glutamine + 28 glycine + 316 H+ + 10 histidine + 6 isoleucine + 37 leucine + 14 lysine + 14 methionine + 10 phenylalanine + 324 Pi + 26 proline + 25 serine + 10 threonine + 3 tryptophan + 14 tyrosine + 20 valine  (lysosome)
   Genes: CTSA or CTSG or LGMN or CTSZ or CTSH or CTSC or CTSD or CTSL or CTSV or CTSK or CTSS or CTSB or TPP1 or CTSW or CTSF or CTSE or CTSO

31. MAR05288, EC 4.2.1.134
   349 ATP + glycogenin + 698 H2O → 349 ADP + 22 alanine + 12 arginine + 12 asparagine + 26 aspartate + 6 cysteine + 15 glutamate + 14 glutamine + 18 glycine + 360 H+ + 9 histidine + 12 isoleucine + 39 leucine + 18 lysine + 8 methionine + 20 phenylalanine + 349 Pi + 15 proline + 31 serine + 25 threonine + 7 tryptophan + 13 tyrosine + 28 valine  (cytosol)
   Genes: HACD1 or HACD2
   Evidence: PMID 10395894, 10721716, 15489334, 8602861, 8661012

32. MAR05290
   apoB48 + 4562 ATP + 9124 H2O → 4562 ADP + 276 alanine + 150 arginine + 245 asparagine + 234 aspartate + 24 cysteine + 297 glutamate + 231 glutamine + 207 glycine + 4587 H+ + 114 histidine + 287 isoleucine + 536 leucine + 356 lysine + 79 methionine + 224 phenylalanine + 4562 Pi + 171 proline + 393 serine + 299 threonine + 37 tryptophan + 153 tyrosine + 250 valine  (lysosome)
   Genes: CTSA or CTSG or LGMN or CTSZ or CTSH or CTSC or CTSD or CTSL or CTSV or CTSK or CTSS or CTSB or TPP1 or CTSW or CTSF or CTSE or CTSO

33. MAR05291
   474 ATP + 948 H2O + LPL → 474 ADP + 34 alanine + 22 arginine + 20 asparagine + 22 aspartate + 10 cysteine + 31 glutamate + 13 glutamine + 32 glycine + 470 H+ + 16 histidine + 25 isoleucine + 38 leucine + 35 lysine + 7 methionine + 21 phenylalanine + 474 Pi + 20 proline + 43 serine + 25 threonine + 9 tryptophan + 17 tyrosine + 35 valine  (lysosome)

34. MAR09817
   104 ATP + 208 H2O + thioredoxin → 104 ADP + 8 alanine + 3 asparagine + 7 aspartate + 5 cysteine + 10 glutamate + 5 glutamine + 5 glycine + 109 H+ + histidine + 4 isoleucine + 6 leucine + 12 lysine + 3 methionine + 9 phenylalanine + 104 Pi + 3 proline + 7 serine + 4 threonine + tryptophan + tyrosine + 11 valine  (cytosol)

35. MAR09818
   165 ATP + 330 H2O + mitothioredoxin → 165 ADP + 11 alanine + 9 arginine + 4 asparagine + 12 aspartate + 3 cysteine + 6 glutamate + 10 glutamine + 10 glycine + 163 H+ + 3 histidine + 9 isoleucine + 15 leucine + 11 lysine + 4 methionine + 6 phenylalanine + 165 Pi + 12 proline + 8 serine + 12 threonine + 2 tryptophan + 2 tyrosine + 17 valine  (cytosol)

Genes: ALB, CTSA, CTSG, LGMN, CTSZ, CTSH, CTSC, CTSD, CTSL, CTSV, CTSK, CTSS, CTSB, TPP1, CTSW, CTSF, CTSE, CTSO, HACD1, HACD2